1,5-anhydrofructose degradation in an organism or community that the file does not name
Subsystem of miBC2022_Anaerocaecibacter_muris_CLA_AA_M11-draft (thh32/MiMiC2), a genome-scale metabolic model of an organism or community that the file does not name. It holds 4 reactions and 1 gene.

1. D-glucose-6-phosphate aldose-ketose-isomerase, EC 5.3.1.9
   D-glucose-6-phosphate ⇌ D-fructose-6-phosphate  (cytosol)
   Genes: NODE_1_length_400106_cov_444.264081_397449_398777

2. beta-D-Glucose 6-phosphate ketol-isomerase, EC 5.3.1.9
   beta-D-Glucose 6-phosphate ⇌ D-fructose-6-phosphate  (cytosol)
   Genes: NODE_1_length_400106_cov_444.264081_397449_398777

3. alpha-D-Glucose 6-phosphate ketol-isomerase, EC 5.3.1.9
   D-glucose-6-phosphate ⇌ beta-D-Glucose 6-phosphate  (cytosol)
   Genes: NODE_1_length_400106_cov_444.264081_397449_398777

4. alpha-D-Glucose 6-phosphate ketol-isomerase, EC 5.3.1.9
   6-O-phosphonato-alpha-D-glucopyranose ⇌ 6-O-phosphonato-beta-D-fructofuranose  (cytosol)
   Genes: NODE_1_length_400106_cov_444.264081_397449_398777